One subsystem of Nostoc-punctiforme (paromita98/RECONSTRUCTION-OF-GENOME-SCALE-METABOLIC-MODEL), a genome-scale metabolic model of Nostoc punctiforme: 4 reactions and 1 gene.

- Phosphate + Maltose -> D-Glucose + beta-D-Glucose 1-phosphate in the cytosol. Maltose:phosphate 1-beta-D-glucosyltransferase (EC 2.4.1.8), encoded by NC_010628_1_6135542_6137746.
- beta-D-Glucose 1-phosphate <-> beta-D-Glucose 6-phosphate in the cytosol. beta-D-Glucose 1-phosphate 1,6-phosphomutase (EC 5.4.2.6), no gene assigned.
- Phosphate + beta-Maltose -> beta-D-Glucose 1-phosphate + ALPHA-D-GLUCOSE in the cytosol. Maltose:phosphate 1-beta-D-glucosyltransferase (EC 2.4.1.8), encoded by NC_010628_1_6135542_6137746.
- Phosphate + Maltose -> beta-D-Glucose 1-phosphate + ALPHA-D-GLUCOSE in the cytosol. Maltose:phosphate 1-beta-D-glucosyltransferase (EC 2.4.1.8), encoded by NC_010628_1_6135542_6137746.

Subsystem: maltose degradation